One subsystem of ModelinRefCondition_dgdg181_c (bgoli/cbmpy-dev), a genome-scale metabolic model of an organism or community that the file does not name: 6 reactions.
The model file names no subsystems; reactions are grouped by the subsystem or pathway that their identifiers have in BiGG, VMH, KEGG or MetaCyc, so a group may be only a fragment of its pathway.

1. adenylyl-sulfate kinase, EC 2.7.1.25
   ATP + Adenosine 5'-phosphosulfate => ADP + H+ + 3'-Phosphoadenylyl sulfate  (cytosol)

2. phosphoadenylyl-sulfate reductase (thioredoxin), EC 1.8.4.8
   3'-Phosphoadenylyl sulfate + Reduced thioredoxin => 2 H+ + Adenosine 3',5'-bisphosphate + Sulfite + Oxidized thioredoxin  (cytosol)

3. 3',5'-bisphosphate nucleotidase, EC 3.1.3.7, 3.1.3.97
   H2O + Adenosine 3',5'-bisphosphate => Phosphate + AMP  (cytosol)

4. Alanyl aminopeptidase (cys-gly), EC 3.4.11.1, 3.4.11.2, 3.4.11.23
   Cys-Gly + H2O => Glycine + L-Cysteine  (cytosol)

5. cysteine transaminase, EC 2.6.1.1, 2.6.1.3
   2-Oxoglutarate + L-Cysteine <=> L-Glutamate + Mercaptopyruvate  (cytosol)

6. cysteine synthase, EC 2.5.1.47, 2.5.1.65
   O-Acetyl-L-serine + Hydrogen sulfide => H+ + Acetate + L-Cysteine  (cytosol)

Subsystem: Cysteine Metabolism